iJL208 with inactive CHTNDAe (jclachance/iJL208): Glycerophospholipid Metabolism
Organism: an organism or community that the file does not name
5 reactions and 4 genes.

1. Acyl-(acyl carrier protein):phosphate acyltransferase (C18:0) (ACPPAT180)
   H+ + Octadecanoyl-ACP (n-C18:0ACP) + Phosphate → acyl carrier protein + Octadecanoyl-phosphate (n-C18:0)  (cytosol)
   Genes: plsX

2. Acyl-phosphate:glycerol-3-phosphate acyltransferase (C18:0) (APG3PAT180)
   Glycerol 3-phosphate + Octadecanoyl-phosphate (n-C18:0) → 1-octadecanoyl-sn-glycerol 3-phosphate + H+ + Phosphate  (cytosol)
   Genes: ygiH

3. 1-octadecanoyl-sn-glycerol 3-phosphate O-acyltransferase (n-C18:0) (AGPAT180), EC 2.3.1.51
   1-octadecanoyl-sn-glycerol 3-phosphate + Octadecanoyl-ACP (n-C18:0ACP) → acyl carrier protein + 1,2-dioctadecanoyl-sn-glycerol 3-phosphate/Phosphatidic acid  (cytosol)
   Genes: Mfl382

4. Phosphatidate phosphatase (PAPA180)
   H2O + 1,2-dioctadecanoyl-sn-glycerol 3-phosphate/Phosphatidic acid ⇌ 1,2-Diacyl-sn-glycerol + Phosphate  (cytosol)

5. NAD-dependent glycerol-3-phosphate dehydrogenase (G3PD1), EC 1.1.1.8, 1.1.1.94
   Glycerol 3-phosphate + NAD+ ⇌ Dihydroxyacetone phosphate + H+ + NADH  (cytosol)
   Genes: gpsA